Pathway: Lysine biosynthesis - Corynebacterium pseudotuberculosis 258
KEGG pathway coe00300
Organism: Corynebacterium pseudotuberculosis 258 (Prokaryotes > Bacteria > Actinomycetota > Corynebacterium)
Derived from the reference map by orthology, which does not show that the pathway is active here.
Class: Metabolism > Amino acid metabolism

Lysine biosynthesis, succinyl-DAP pathway, aspartate => lysine (module M00016, complete in this genome):
1. L-Aspartate => 4-Phospho-L-aspartate. ATP + L-Aspartate <=> ADP + 4-Phospho-L-aspartate (R00480, EC 2.7.2.4). Catalysed by aspartate kinase: CP258_00965.
2. 4-Phospho-L-aspartate => L-Aspartate 4-semialdehyde. L-Aspartate 4-semialdehyde + Orthophosphate + NADP+ <=> 4-Phospho-L-aspartate + NADPH + H+ (R02291, EC 1.2.1.11). Catalysed by aspartate-semialdehyde dehydrogenase: CP258_00975.
3. L-Aspartate 4-semialdehyde => (2S,4S)-4-Hydroxy-2,3,4,5-tetrahydrodipicolinate. L-Aspartate 4-semialdehyde + Pyruvate <=> (2S,4S)-4-Hydroxy-2,3,4,5-tetrahydrodipicolinate + H2O (R10147, EC 4.3.3.7). Catalysed by 4-hydroxy-tetrahydrodipicolinate synthase: dapA (CP258_06565), CP258_08340, CP258_10665.
4. (2S,4S)-4-Hydroxy-2,3,4,5-tetrahydrodipicolinate => 2,3,4,5-Tetrahydrodipicolinate. 2,3,4,5-Tetrahydrodipicolinate + NAD+ + H2O <=> (2S,4S)-4-Hydroxy-2,3,4,5-tetrahydrodipicolinate + NADH + H+ (R04198, EC 1.17.1.8). Catalysed by 4-hydroxy-tetrahydrodipicolinate reductase: CP258_06575. Alternatively: 2,3,4,5-Tetrahydrodipicolinate + NADP+ + H2O <=> (2S,4S)-4-Hydroxy-2,3,4,5-tetrahydrodipicolinate + NADPH + H+ (R04199, EC 1.17.1.8). Catalysed by 4-hydroxy-tetrahydrodipicolinate reductase: CP258_06575.
5. 2,3,4,5-Tetrahydrodipicolinate => N-Succinyl-2-L-amino-6-oxoheptanedioate. Succinyl-CoA + 2,3,4,5-Tetrahydrodipicolinate + H2O <=> CoA + N-Succinyl-2-L-amino-6-oxoheptanedioate (R04365, EC 2.3.1.117). Catalysed by 2,3,4,5-tetrahydropyridine-2,6-dicarboxylate N-succinyltransferase: dapD (CP258_04055), CP258_04065.
6. N-Succinyl-2-L-amino-6-oxoheptanedioate <=> N-Succinyl-LL-2,6-diaminoheptanedioate. N-Succinyl-LL-2,6-diaminoheptanedioate + 2-Oxoglutarate <=> N-Succinyl-2-L-amino-6-oxoheptanedioate + L-Glutamate (R04475, EC 2.6.1.17). Catalysed by acetylornithine/N-succinyldiaminopimelate aminotransferase: CP258_04970.
7. N-Succinyl-LL-2,6-diaminoheptanedioate => LL-2,6-Diaminoheptanedioate. N-Succinyl-LL-2,6-diaminoheptanedioate + H2O <=> Succinate + LL-2,6-Diaminoheptanedioate (R02734, EC 3.5.1.18). Catalysed by succinyl-diaminopimelate desuccinylase: CP258_04070.
8. LL-2,6-Diaminoheptanedioate <=> meso-2,6-Diaminoheptanedioate (R02735, EC 5.1.1.7). Catalysed by diaminopimelate epimerase: CP258_06455.
9. meso-2,6-Diaminoheptanedioate => L-Lysine. meso-2,6-Diaminoheptanedioate <=> L-Lysine + CO2 (R00451, EC 4.1.1.20). Catalysed by diaminopimelate decarboxylase: CP258_03260, lysA (CP258_04340).

Further reactions:
meso-2,6-Diaminoheptanedioate => UDP-N-acetylmuramoyl-L-alanyl-gamma-D-glutamyl-meso-2,6-diaminopimelate. ATP + UDP-N-acetylmuramoyl-L-alanyl-D-glutamate + meso-2,6-Diaminoheptanedioate <=> ADP + Orthophosphate + UDP-N-acetylmuramoyl-L-alanyl-gamma-D-glutamyl-meso-2,6-diaminopimelate (R02788, EC 6.3.2.13). Catalysed by UDP-N-acetylmuramoyl-L-alanyl-D-glutamate--2,6-diaminopimelate ligase: CP258_07230.
UDP-N-acetylmuramoyl-L-alanyl-gamma-D-glutamyl-meso-2,6-diaminopimelate => UDP-N-acetylmuramoyl-L-alanyl-D-glutamyl-6-carboxy-L-lysyl-D-alanyl-D-alanine. ATP + UDP-N-acetylmuramoyl-L-alanyl-gamma-D-glutamyl-meso-2,6-diaminopimelate + D-Alanyl-D-alanine <=> ADP + Orthophosphate + UDP-N-acetylmuramoyl-L-alanyl-D-glutamyl-6-carboxy-L-lysyl-D-alanyl-D-alanine (R04617, EC 6.3.2.10). Catalysed by UDP-N-acetylmuramoyl-tripeptide--D-alanyl-D-alanine ligase: murF (CP258_07225).
L-Homoserine <=> L-Aspartate 4-semialdehyde. L-Homoserine + NAD+ <=> L-Aspartate 4-semialdehyde + NADH + H+ (R01773, EC 1.1.1.3). Catalysed by homoserine dehydrogenase: CP258_04345.
L-Homoserine <=> L-Aspartate 4-semialdehyde. L-Homoserine + NADP+ <=> L-Aspartate 4-semialdehyde + NADPH + H+ (R01775, EC 1.1.1.3). Catalysed by homoserine dehydrogenase: CP258_04345.

Modules complete in this genome:
Lysine biosynthesis, succinyl-DAP pathway, aspartate => lysine (M00016)
